Lipopolysaccharide Biosynthesis / Recycling in an organism or community that the file does not name
Subsystem of iNaus (maureencarey/paradigm), a genome-scale metabolic model of an organism or community that the file does not name. It holds 20 reactions.
The model file names no subsystems; reactions are grouped by the subsystem or pathway that their identifiers have in BiGG, VMH, KEGG or MetaCyc, so a group may be only a fragment of its pathway.

1. Undecaprenyl phosphate-L-Ara4FN transferase (UPLA4FNT)
   Undecaprenyl phosphate + Uridine 5''-diphospho-{beta}-4-deoxy-4-formamido-L-arabinose => Undecaprenyl phosphate-4-amino-4-formyl-L-arabinose + UDP  (cytoplasm)

2. Geobacter metallireucens modelified lipid A transport via ABC system (periplasm) (GM2LIPAabcppc)
   ATP [cytoplasm] + H2O [cytoplasm] + Heptosyl-glucosyl-heptosyl-heptosyl-kdo2-lipidA (glucosediamine) [cytoplasm] => ADP [cytoplasm] + H+ [cytoplasm] + Heptosyl-glucosyl-heptosyl-heptosyl-kdo2-lipidA (glucosediamine) [extracellular] + Phosphate [cytoplasm]

3. 3-deoxy-D-manno-octulosonic acid transferase (glucosediaminyl) (MOATN)
   CMP-3-deoxy-D-manno-octulosonate + 2,3,2'3'-Tetrakis(beta-hydroxymyristoyl)-D-glucosaminyl-1,6-beta-D-glucosediaminyl 1,4'-bisphosphate => CMP + H+ + KDO-lipid IV(A) (glucosediaminyl)  (cytoplasm)

4. 3-deoxy-D-manno-octulosonic acid transferase (glucosediaminyl) (MOAT2N)
   CMP-3-deoxy-D-manno-octulosonate + KDO-lipid IV(A) (glucosediaminyl) => CMP + H+ + KDO(2)-lipid IV(A) (glucosediaminyl)  (cytoplasm)

5. Endotoxin Synthesis (lauroyl transferase) (glucosediaminyl) (EDTXS1N)
   Dodecanoyl-ACP (n-C12:0ACP) + KDO(2)-lipid IV(A) (glucosediaminyl) => Acyl carrier protein + KDO(2)-lipid IV(A) with laurate (glucosediaminyl)  (cytoplasm)

6. Endotoxin Synthesis (myristoyl transferase) (glucosediaminyl) (EDTXS2N)
   KDO(2)-lipid IV(A) with laurate (glucosediaminyl) + Myristoyl-ACP (n-C14:0ACP) => Acyl carrier protein + KDO(2)-lipid (A) (glucosediaminyl)  (cytoplasm)

7. Heptosyltransferase I (LPS core synthesis) (glucosediaminyl) (HEPT1N)
   ADP-L-glycero-D-manno-heptose + KDO(2)-lipid (A) (glucosediaminyl) => ADP + H+ + Heptosyl-kdo2-lipidA (glucosediaminyl)  (cytoplasm)

8. Heptosyltransferase II (LPS core synthesis) (glucosediaminyl) (HEPT2N)
   ADP-L-glycero-D-manno-heptose + Heptosyl-kdo2-lipidA (glucosediaminyl) => ADP + H+ + Heptosyl-heptosyl-kdo2-lipidA (glucosediaminyl)  (cytoplasm)

9. LPS heptose kinase II  LPS core synthesis (HEPKA2)
   ATP + Heptosyl-phospho-heptosyl-heptosyl-kdo2-lipidA => ADP + H+ + R1 inner core oligosaccharide lipid A E coli  (cytoplasm)

10. LPS heptose kinase II (LPS core synthesis) (HEPK2)
   ATP + Heptosyl-phospho-heptosyl-heptosyl-kdo2-lipidA => ADP + H+ + Phospho-heptosyl-phospho-heptosyl-heptosyl-kdo2-lipidA  (cytoplasm)

11. 3-deoxy-D-manno-octulosonic acid transferase III (LPS core biosynthesis) (MOAT3C)
   CMP-3-deoxy-D-manno-octulosonate + Phospho-heptosyl-phospho-heptosyl-heptosyl-kdo2-lipidA => CMP + H+ + Kdo-phospho-heptosyl-phospho-heptosyl-heptosyl-kdo2-lipidA  (cytoplasm)

12. Geobacter metallireducens Lipid A (variant 1) 3-O-deacetylase (n-C14:0) (extracellular membrane) (GM1LIPA3ODAex)
   4-Amino-4-deoxy-L-arabinose modified core oligosaccharide lipid A (G. metallireducens, variant 1) + H2O => 3-hydroxy tetradecanoate (n-C14:0) + 4-Amino-4-deoxy-L-arabinose modified core oligosaccharide lipid B (G. metallireducens, variant 1) + H+  (extracellular)

13. Lipid A transport via ABC system (periplasm) (LIPAabcppc)
   ATP [cytoplasm] + H2O [cytoplasm] + KDO(2)-lipid (A) [cytoplasm] => ADP [cytoplasm] + H+ [cytoplasm] + KDO(2)-lipid (A) [extracellular] + Phosphate [cytoplasm]

14. Lipid A transport via ABC system (periplasm to extracellular) (LIPAabctexc)
   ATP [cytoplasm] + H2O [cytoplasm] + KDO(2)-lipid (A) [extracellular] => ADP [cytoplasm] + H+ [cytoplasm] + KDO(2)-lipid (A) [cytoplasm] + Phosphate [cytoplasm]

15. Heptosyltransferase I (LPS core synthesis) (HEPT1), EC 2.4
   ADP-L-glycero-D-manno-heptose + KDO(2)-lipid (A) => ADP + H+ + Heptosyl-kdo2-lipidA  (cytoplasm)

16. Heptosyltransferase II (LPS core synthesis) (HEPT2), EC 2
   ADP-L-glycero-D-manno-heptose + Heptosyl-kdo2-lipidA => ADP + H+ + Heptosyl-heptosyl-kdo2-lipidA  (cytoplasm)

17. Glucosyltransferase (LPS core synthesis) (glucosyl-(1->4Hep1)-heptosyl-(1->3)-heptosyl-(1->5)-kdo2-lipidA) (GLCTR4)
   Heptosyl-heptosyl-kdo2-lipidA + UDPglucose => Glucosyl-heptosyl-heptosyl-kdo2-lipidA + H+ + UDP  (cytoplasm)

18. Heptosyltransferase (LPS core synthesis) (heptosyl-(1->3Hep2)-glucosyl-(1->4Hep1)-heptosyl-(1->3)-heptosyl-(1->5)-kdo2-lipidA) (HEPT5)
   ADP-L-glycero-D-manno-heptose + Glucosyl-heptosyl-heptosyl-kdo2-lipidA => ADP + H+ + Heptosyl-glucosyl-heptosyl-heptosyl-kdo2-lipidA  (cytoplasm)

19. Geobacter metallireucens modelified lipid A transport via ABC system (periplasm) (GM1LIPAabcppc)
   ATP [cytoplasm] + H2O [cytoplasm] + Heptosyl-glucosyl-heptosyl-heptosyl-kdo2-lipidA [cytoplasm] => ADP [cytoplasm] + H+ [cytoplasm] + Heptosyl-glucosyl-heptosyl-heptosyl-kdo2-lipidA [extracellular] + Phosphate [cytoplasm]

20. Lipid A 3-O-deacetylase (n-C14:0) (extracellular membrane) (LIPA3ODAex)
   H2O + KDO(2)-lipid (A) => 3-hydroxy tetradecanoate (n-C14:0) + H+ + KDO(2)-lipid (B)  (extracellular)